One subsystem of 778_or_mb1_mdr_rdr_dp_mb2_lib_bz_fix (JorgeAEP/JorgeEspejel_MasterThesis), a genome-scale metabolic model of an organism or community that the file does not name: 7 reactions and 1 gene.
The model file names no subsystems; reactions are grouped by the subsystem or pathway that their identifiers have in BiGG, VMH, KEGG or MetaCyc, so a group may be only a fragment of its pathway.

- Galactomannan(n=4 repeat units mannose, alpha-1,4 man) + 3 H2O => D-Galactose + 3 D-Mannose in the cytosol. Hydrolysis of galactomannan, encoded by CMBLPF_02464.
- Galactomannan(n=6 repeat units mannose, alpha-1,4 man) + 5 H2O => 2 D-Galactose + 4 D-Mannose in the cytosol. Hydrolysis of galactomannan, encoded by CMBLPF_02464.
- Glucomannan (n=4 repeat units, glc beta-1,4 man) + 3 H2O => D-Glucose + 3 D-Mannose in the cytosol. Hydrolysis of glucomannan, encoded by CMBLPF_02464.
- Glucomannan (n=6 repeat units, glc beta-1,4 man) + 5 H2O => 2 D-Glucose + 4 D-Mannose in the cytosol. Hydrolysis of glucomannan, encoded by CMBLPF_02464.
- H2O + Mannotetraose => D-Mannose + Mannotriose (beta-1,4) in the cytosol. Mannase, encoded by CMBLPF_02464.
- H2O + Mannotriose (beta-1,4) => D-Mannose + Mannobiose (beta-1,4) in the cytosol. Mannase, encoded by CMBLPF_02464.
- H2O + Mannobiose (beta-1,4) => 2 D-Mannose in the cytosol. Mannase, encoded by CMBLPF_02464.

Subsystem: Mannan Metabolism